Pathway: Phenylalanine, tyrosine and tryptophan biosynthesis - Flavobacterium psychrophilum JIP02/86
KEGG pathway fps00400
Organism: Flavobacterium psychrophilum JIP02/86 (Prokaryotes > Bacteria > Bacteroidota > Flavobacterium)
Derived from the reference map by orthology, which does not show that the pathway is active here.
Class: Metabolism > Amino acid metabolism

[Tryptophan biosynthesis, chorismate => tryptophan (module M00023, complete in this genome)]
(1) Chorismate => Anthranilate. Chorismate + Ammonia <=> Anthranilate + Pyruvate + H2O (R00985, EC 4.1.3.27). Catalysed by anthranilate synthase component I: trpE (FP0513); anthranilate synthase component II: pabA (FP0512). Alternatively: Chorismate + L-Glutamine <=> Anthranilate + Pyruvate + L-Glutamate (R00986, EC 4.1.3.27). Catalysed by anthranilate synthase component I: trpE; anthranilate synthase component II: pabA.
(2) Anthranilate <=> N-(5-Phospho-D-ribosyl)anthranilate. N-(5-Phospho-D-ribosyl)anthranilate + Diphosphate <=> Anthranilate + 5-Phospho-alpha-D-ribose 1-diphosphate (R01073, EC 2.4.2.18). Catalysed by anthranilate phosphoribosyltransferase: trpD (FP0511).
(3) N-(5-Phospho-D-ribosyl)anthranilate <=> 1-(2-Carboxyphenylamino)-1-deoxy-D-ribulose 5-phosphate (R03509, EC 5.3.1.24). Catalysed by phosphoribosylanthranilate isomerase: trpF (FP0509).
(4) 1-(2-Carboxyphenylamino)-1-deoxy-D-ribulose 5-phosphate <=> Indoleglycerol phosphate. 1-(2-Carboxyphenylamino)-1-deoxy-D-ribulose 5-phosphate <=> Indoleglycerol phosphate + CO2 + H2O (R03508, EC 4.1.1.48). Catalysed by indole-3-glycerol phosphate synthase: trpC (FP0510).
(5) Indoleglycerol phosphate <=> L-Tryptophan. L-Serine + Indoleglycerol phosphate <=> L-Tryptophan + D-Glyceraldehyde 3-phosphate + H2O (R02722, EC 4.2.1.20). Catalysed by tryptophan synthase alpha chain: trpA (FP0507); tryptophan synthase beta chain: trpB (FP0508).

[Shikimate pathway, phosphoenolpyruvate + erythrose-4P => chorismate (module M00022, partly present)]
(1) Phosphoenolpyruvate + D-Erythrose 4-phosphate => 2-Dehydro-3-deoxy-D-arabino-heptonate 7-phosphate. Reaction R01826. No gene is listed for this step.
(2) 2-Dehydro-3-deoxy-D-arabino-heptonate 7-phosphate => 3-Dehydroquinate. 2-Dehydro-3-deoxy-D-arabino-heptonate 7-phosphate <=> 3-Dehydroquinate + Orthophosphate (R03083, EC 4.2.3.4). Catalysed by 3-dehydroquinate synthase: aroB (FP1707).
(3) 3-Dehydroquinate <=> 3-Dehydroshikimate. 3-Dehydroquinate <=> 3-Dehydroshikimate + H2O (R03084, EC 4.2.1.10). Catalysed by 3-dehydroquinate dehydratase II: aroQ (FP2018).
(4) 3-Dehydroshikimate <=> Shikimate. Reaction R02413. No gene is listed for this step.
(5) Shikimate => Shikimate 3-phosphate. ATP + Shikimate <=> ADP + Shikimate 3-phosphate (R02412, EC 2.7.1.71). Catalysed by shikimate kinase: aroK (FP1443).
(6) Shikimate 3-phosphate <=> 5-O-(1-Carboxyvinyl)-3-phosphoshikimate. Phosphoenolpyruvate + Shikimate 3-phosphate <=> Orthophosphate + 5-O-(1-Carboxyvinyl)-3-phosphoshikimate (R03460, EC 2.5.1.19). Catalysed by 3-phosphoshikimate 1-carboxyvinyltransferase: aroA (FP0241).
(7) 5-O-(1-Carboxyvinyl)-3-phosphoshikimate => Chorismate. 5-O-(1-Carboxyvinyl)-3-phosphoshikimate <=> Chorismate + Orthophosphate (R01714, EC 4.2.3.5). Catalysed by chorismate synthase: aroC (FP0765).

[Phenylalanine biosynthesis, chorismate => phenylpyruvate => phenylalanine (module M00024, partly present)]
(1) Chorismate <=> Prephenate (R01715, EC 5.4.99.5). Catalysed by chorismate mutase: FP0249.
(2) Prephenate => Phenylpyruvate. Prephenate <=> Phenylpyruvate + H2O + CO2 (R01373, EC 4.2.1.51). Catalysed by prephenate dehydratase: pheA (FP0251).
(3) Phenylpyruvate <=> L-Phenylalanine. L-Phenylalanine + 2-Oxoglutarate <=> Phenylpyruvate + L-Glutamate (R00694, EC 2.6.1.1, 2.6.1.9). Catalysed by aspartate aminotransferase: aspC1 (FP0412), aspC2 (FP1696); histidinol-phosphate aminotransferase: hisC (FP0958).

[Further reactions]
  3-(4-Hydroxyphenyl)pyruvate <=> L-Tyrosine. L-Tyrosine + 2-Oxoglutarate <=> 3-(4-Hydroxyphenyl)pyruvate + L-Glutamate (R00734, EC 2.6.1.1, 2.6.1.9). Catalysed by aspartate aminotransferase: aspC1, aspC2; histidinol-phosphate aminotransferase: hisC.
  L-Arogenate => L-Phenylalanine. L-Arogenate <=> L-Phenylalanine + H2O + CO2 (R00691, EC 4.2.1.51). Catalysed by prephenate dehydratase: pheA.
  Indoleglycerol phosphate <=> Indole. Indoleglycerol phosphate <=> Indole + D-Glyceraldehyde 3-phosphate (R02340, EC 4.2.1.20). Catalysed by tryptophan synthase alpha chain: trpA; tryptophan synthase beta chain: trpB.
  Indole => L-Tryptophan. L-Serine + Indole <=> L-Tryptophan + H2O (R00674, EC 4.2.1.20). Catalysed by tryptophan synthase alpha chain: trpA; tryptophan synthase beta chain: trpB.
  L-Phenylalanine => L-Tyrosine. Tetrahydrobiopterin + L-Phenylalanine + Oxygen <=> Dihydrobiopterin + L-Tyrosine + H2O (R01795, EC 1.14.16.1). Catalysed by phenylalanine-4-hydroxylase: phhA (FP1954).

[Modules complete in this genome]
  Tryptophan biosynthesis, chorismate => tryptophan (M00023)
